Transport in an organism or community that the file does not name
Subsystem of MGYG000320354.gff (ParkinsonLab/ChickenGIT_modeling), a genome-scale metabolic model of an organism or community that the file does not name. It holds 53 reactions and 7 genes.
The model file names no subsystems; reactions are grouped by the subsystem or pathway that their identifiers have in BiGG, VMH, KEGG or MetaCyc, so a group may be only a fragment of its pathway.

1. zinc transport via ABC system (rxn05150_c0), EC 3.A.1.15.-, 7.2.2.s
   H2O [cytosol] + ATP [cytosol] + Zn2+ [extracellular space] → ADP [cytosol] + Phosphate [cytosol] + H+ [cytosol] + Zn2+ [cytosol]
   Genes: MGYG000320354_10_19501_21522

2. calcium efflux  via ABC system (rxn05513_c0), EC 3.6.3.-, 3.6.3.8, 7.2.2.h
   H2O [cytosol] + ATP [cytosol] + Ca2+ [cytosol] → ADP [cytosol] + Phosphate [cytosol] + H+ [cytosol] + Ca2+ [extracellular space]
   Genes: MGYG000320354_10_19501_21522 or MGYG000320354_4_45902_43518 or MGYG000320354_6_56235_53632

3. iron (II) transport via ABC system (rxn05555_c0)
   H2O [cytosol] + ATP [cytosol] + Fe2+ [extracellular space] → ADP [cytosol] + Phosphate [cytosol] + H+ [cytosol] + Fe2+ [cytosol]
   Genes: MGYG000320354_10_19501_21522

4. Mercury (Hg+2) ABC transporter (periplasm) (rxn08715_c0)
   H2O [cytosol] + ATP [cytosol] + Hg2+ [cytosol] → ADP [cytosol] + Phosphate [cytosol] + H+ [cytosol] + Hg2+ [extracellular space]
   Genes: MGYG000320354_10_19501_21522

5. Mg2+-importing ATPase (rxn08924_c0), EC 3.6.3.2, 7.2.2.m
   H2O [cytosol] + ATP [cytosol] + Mg [extracellular space] → ADP [cytosol] + Phosphate [cytosol] + H+ [cytosol] + Mg [cytosol]
   Genes: MGYG000320354_4_45923_43746 or MGYG000320354_6_56238_53707

6. Lead (Pb+2) ABC transporter (rxn10344_c0)
   H2O [cytosol] + ATP [cytosol] + Pb [cytosol] → ADP [cytosol] + Phosphate [cytosol] + H+ [cytosol] + Pb [extracellular space]
   Genes: MGYG000320354_10_19501_21522

7. Copper transport via ABC system (rxn10481_c0)
   H2O [cytosol] + ATP [cytosol] + Cu2+ [extracellular space] → ADP [cytosol] + Phosphate [cytosol] + H+ [cytosol] + Cu2+ [cytosol]
   Genes: MGYG000320354_10_19465_21471

8. 5-Methylthio-D-ribose transport in/out via proton symport (rxn05481_c0)
   H+ [extracellular space] + 5-Methylthio-D-ribose [extracellular space] ⇌ H+ [cytosol] + 5-Methylthio-D-ribose [cytosol]

9. propionate transp or t in via proton symp or t (rxn05634_c0), EC 2.A.20.-.-
   H+ [extracellular space] + Propionate [extracellular space] ⇌ H+ [cytosol] + Propionate [cytosol]

10. (S)-Propane-1,2-diol transport via diffusion (extracellular to periplasm) (rxn07921_c0)
   1,2-Propanediol [cytosol] ⇌ 1,2-Propanediol [extracellular space]

11. acetaldehyde transport via diffusion (extracellular to periplasm) (rxn08032_c0)
   Acetaldehyde [cytosol] ⇌ Acetaldehyde [extracellular space]

12. Cyanide transport via diffusion (extracellular to periplasm) (rxn08276_c0)
   HCN [cytosol] ⇌ HCN [extracellular space]

13. Dimethyl sulfide transport via diffusion (extracellular to periplasm) (rxn08359_c0)
   Methyl sulfide [cytosol] ⇌ Methyl sulfide [extracellular space]

14. formaldehyde transport via diffusion (extracellular to periplasm) (rxn08461_c0)
   Formaldehyde [cytosol] ⇌ Formaldehyde [extracellular space]

15. Glyceraldehyde transport via diffusion (extracellular to periplasm) (rxn08635_c0)
   D-Glyceraldehyde [cytosol] ⇌ D-Glyceraldehyde [extracellular space]

16. hydrogen transport via diffusion (extracellular to periplasm) (rxn08691_c0)
   H2 [cytosol] ⇌ H2 [extracellular space]

17. molybdate transport via diffusion (extracellular to periplasm) (rxn08956_c0)
   Molybdate [cytosol] ⇌ Molybdate [extracellular space]

18. nitrious oxide transport via diffusion (extracellular to periplasm) (rxn08966_c0)
   Nitrous oxide [cytosol] ⇌ Nitrous oxide [extracellular space]

19. nitric oxide transport via diffusion (extracellular to periplasm) (rxn09008_c0)
   NO [cytosol] ⇌ NO [extracellular space]

20. propanal transport via diffusion (extracellular to periplasm) (rxn09169_c0)
   Propanal [cytosol] ⇌ Propanal [extracellular space]

21. Trimethylamine N-oxide transport via diffusion (extracellular to periplasm) (rxn09317_c0)
   (CH3)3NO [cytosol] ⇌ (CH3)3NO [extracellular space]

22. Methanethiol Transport (rxn10470_c0)
   MTTL [extracellular space] ⇌ MTTL [cytosol]

23. Methane Transport (rxn10471_c0)
   Methane [extracellular space] ⇌ Methane [cytosol]

24. Nitrogen exchange, diffusion (rxn10577_c0)
   N2 [extracellular space] ⇌ N2 [cytosol]

25. Ex16 (rxn31154_c0)
   hn [extracellular space] ⇌ hn [cytosol]

26. TrnRxn_cpd03662 (rxn39175_c0)
   n-Butanol [cytosol] ⇌ n-Butanol [extracellular space]

27. Acetone diffusion (rxn90022_c0)
   Acetone [cytosol] ⇌ Acetone [extracellular space]

28. rxn90023_c0
   1,3-Propanediol [cytosol] ⇌ 1,3-Propanediol [extracellular space]

29. phosphate Na+ symporter (rxn05210_c0)
   Phosphate [extracellular space] + 2 Na+ [extracellular space] ⇌ Phosphate [cytosol] + 2 Na+ [cytosol]

30. Riboflavin permease (rxn05224_c0)
   Riboflavin [extracellular space] ⇌ Riboflavin [cytosol]

31. Branched chain amino acid:H+ symporter (Leucine) (rxn05243_c0)
   H+ [extracellular space] + L-Leucine [extracellular space] ⇌ H+ [cytosol] + L-Leucine [cytosol]

32. HISt2 (rxn05299_c0)
   H+ [extracellular space] + L-Histidine [extracellular space] ⇌ H+ [cytosol] + L-Histidine [cytosol]

33. Arginine symporter (rxn05303_c0)
   H+ [extracellular space] + L-Arginine [extracellular space] ⇌ H+ [cytosol] + L-Arginine [cytosol]

34. Pantothenate reversible transport via proton symport (rxn05308_c0)
   H+ [extracellular space] + PAN [extracellular space] ⇌ H+ [cytosol] + PAN [cytosol]

35. chorismate transport in/out via proton symport (rxn05519_c0)
   H+ [extracellular space] + Chorismate [extracellular space] ⇌ H+ [cytosol] + Chorismate [cytosol]

36. formate transport in via proton symport (rxn05559_c0)
   H+ [extracellular space] + Formate [extracellular space] ⇌ H+ [cytosol] + Formate [cytosol]

37. sulfate transport in via proton symport (rxn05651_c0), EC 2.A.53.-.-
   2 H+ [extracellular space] + Sulfate [extracellular space] ⇌ 2 H+ [cytosol] + Sulfate [cytosol]

38. L-valine transport in via proton symport (rxn05669_c0)
   H+ [extracellular space] + L-Valine [extracellular space] ⇌ H+ [cytosol] + L-Valine [cytosol]

39. Thiamine transporter (rxn09657_c0)
   H+ [extracellular space] + Thiamin [extracellular space] ⇌ H+ [cytosol] + Thiamin [cytosol]

40. L-methionine reversible transport via proton symport (rxn09672_c0)
   H+ [extracellular space] + L-Methionine [extracellular space] ⇌ H+ [cytosol] + L-Methionine [cytosol]

41. pantothenate mitochondrial transport (rxn09728_c0)
   Pantoate [cytosol] ⇌ Pantoate [extracellular space]

42. Na(+)-translocating ferredoxin:NAD(+) oxidoreductase complex (rxn90053_c0)
   H+ [cytosol] + NAD [cytosol] + 2 Na+ [cytosol] + 2 Reducedferredoxin [cytosol] → NADH [cytosol] + 2 Na+ [extracellular space] + 2 Oxidizedferredoxin [cytosol]

43. Na+ F1FO ATP synthase (rxn90055_c0), EC 7.2.2.1, 3.6.3.15
   ADP [cytosol] + Phosphate [cytosol] + H+ [cytosol] + 4 Na+ [extracellular space] → H2O [cytosol] + ATP [cytosol] + 4 Na+ [cytosol]

44. ATP phosphohydrolase (polar-amino-acid-importing) (rxn05152_c0), EC 3.6.3.21
   H2O [cytosol] + ATP [cytosol] + L-Aspartate [extracellular space] → ADP [cytosol] + Phosphate [cytosol] + H+ [cytosol] + L-Aspartate [cytosol]

45. sulfate-transporting ATPase (rxn05153_c0), EC 3.6.3.25
   H2O [cytosol] + ATP [cytosol] + Sulfate [extracellular space] → ADP [cytosol] + Phosphate [cytosol] + H+ [cytosol] + Sulfate [cytosol]

46. ATP phosphohydrolase (polar-amino-acid-importing) (rxn05146_c0), EC 3.6.3.21
   H2O [cytosol] + ATP [cytosol] + L-Glutamate [extracellular space] → ADP [cytosol] + Phosphate [cytosol] + H+ [cytosol] + L-Glutamate [cytosol]

47. pyruvate reversible transport via proton symport (rxn05469_c0)
   H+ [extracellular space] + Pyruvate [extracellular space] ⇌ H+ [cytosol] + Pyruvate [cytosol]

48. Cobalt-ABC transport (rxn05166_c0)
   H2O [cytosol] + ATP [cytosol] + Co2+ [extracellular space] → ADP [cytosol] + Phosphate [cytosol] + H+ [cytosol] + Co2+ [cytosol]
   Genes: MGYG000320354_10_19501_21522

49. Cobalt (Co+2) ABC transporter (periplasm) (rxn08239_c0)
   H2O [cytosol] + ATP [cytosol] + Co2+ [cytosol] → ADP [cytosol] + Phosphate [cytosol] + H+ [cytosol] + Co2+ [extracellular space]
   Genes: MGYG000320354_10_19501_21522

50. nickel transport via ABC system (rxn05174_c0), EC 3.6.3.24, 7.2.2.i
   H2O [cytosol] + ATP [cytosol] + Ni2+ [extracellular space] → ADP [cytosol] + Phosphate [cytosol] + H+ [cytosol] + Ni2+ [cytosol]
   Genes: MGYG000320354_10_19501_21522

51. Nickle (Ni+2) ABC transporter (periplasm) (rxn08989_c0)
   H2O [cytosol] + ATP [cytosol] + Ni2+ [cytosol] → ADP [cytosol] + Phosphate [cytosol] + H+ [cytosol] + Ni2+ [extracellular space]
   Genes: MGYG000320354_10_19501_21522

52. Cadmium-translocating P-type ATPase (rxn05516_c0), EC 3.6.3.3, 3.6.3.46, 3.A.3.-.-
   H2O [cytosol] + ATP [cytosol] + Cd2+ [cytosol] → ADP [cytosol] + Phosphate [cytosol] + H+ [cytosol] + Cd2+ [extracellular space]
   Genes: MGYG000320354_10_19501_21522 or MGYG000320354_6_56262_53647

53. cadmium transport in via ABC system (rxn10453_c0)
   H2O [cytosol] + ATP [cytosol] + Cd2+ [extracellular space] → ADP [cytosol] + Phosphate [cytosol] + H+ [cytosol] + Cd2+ [cytosol]
   Genes: MGYG000320354_10_19501_21522 or MGYG000320354_6_56262_53647